Bacillus_subtilis_subsp._subtilis_str._168_SEED_model (yw595/SEED): Exchange and demand reactions
Organism: Bacillus subtilis subsp. subtilis str. 168
61 reactions.

Boundary reactions, extracellular, both ways: Mg_Mg; D-Mannose; Adenine; galacturonate; Uridine; D-Mannitol; Citrate; H+; Na+_Na; Sorbitol; Valine; Xylose; HYXN; Deoxycytidine; Ca2+; Lactate; Maltodextrin; D-Glucose; Deoxyuridine; Proline; Fumarate; Glucuronate; L-Inositol; L-Methionine; Sulfate; Lichenan; Succinate; Urate; D-Fructose; Isoleucine; Ursin; Cytidine; L-Glutamate; Glycerol-3-phosphate; Uracil; Sucrose; Cystine; ACTN; L-Aspartate; sulfonate; Guanine; GLCN; Salicin; Ribose; Leucine; 2-keto-3-deoxygluconate; Nitrite; TRHL; Na(2+); Glycerol; L-Tryptophan; NH3; L-Cystine; L-Malate; XAN; L-Arabinose; Allantoin; Nitrate; L-Glutamine; Galactose.
Boundary reactions, cytosol, both ways: Biomass.